PS_prokka_gapfilled_D-Glucose (NJPBioInfoProjects/bf768_final_project_psimiae_database): Amino sugar and nucleotide sugar metabolism
Organism: an organism or community that the file does not name
4 reactions and 1 gene.
The model file names no subsystems; reactions are grouped by the subsystem or pathway that their identifiers have in BiGG, VMH, KEGG or MetaCyc, so a group may be only a fragment of its pathway.

reaction | equation | compartment | EC | gene rule | PMID
N-Acetyl-D-glucosamine-6-phosphate amidohydrolase | H2O + N-Acetyl-D-glucosamine 6-phosphate ⇌ Acetate + D-Glucosamine phosphate | cytosol | 3.5.1.25 | FLODKKNE_04560 | -
Phosphoenolpyruvate:UDP-N-acetyl-D-glucosamine 1-carboxyvinyl-transferase | Phosphoenolpyruvate + UDP-N-acetylglucosamine → Phosphate + UDP-N-acetylglucosamine enolpyruvate | cytosol | 2.5.1.7 | - | -
UDP-N-acetylmuramate:NADP+ oxidoreductase | H+ + UDP-N-acetylglucosamine enolpyruvate + NADPH → NADP + UDP-MurNAc | cytosol | 1.3.1.98, 1.1.1.158 | - | -
Acetyl-CoA:D-glucosamine-1-phosphate N-acetyltransferase | Acetyl-CoA + D-Glucosamine1-phosphate → CoA + N-Acetyl-D-glucosamine1-phosphate + H+ | cytosol | 2.3.1.157 | - | -